Lactobacillus brevis strain HF01 (Tjmoutinho/Lactobacillus): Taurine and hypotaurine metabolism
Organism: Levilactobacillus brevis
3 reactions and 4 genes.
The model file names no subsystems; reactions are grouped by the subsystem or pathway that their identifiers have in BiGG, VMH, KEGG or MetaCyc, so a group may be only a fragment of its pathway.

1. ATP:acetate phosphotransferase, EC 2.7.2.1, 2.7.2.15
   ATP + Acetate <=> ADP + Acetylphosphate  (cytosol)
   Genes: 1580_._131_._peg_._1408 or 1580_._131_._peg_._843

2. acetyl-CoA:phosphate acetyltransferase, EC 2.3.1.8
   Phosphate + Acetyl-CoA <=> CoA + Acetylphosphate  (cytosol)
   Genes: 1580_._131_._peg_._316

3. L-arginine:taurine amidinotransferase, EC 2.1.4.1
   L-Arginine + Taurine <=> Ornithine + Taurocyamine  (cytosol)
   Genes: 1580_._131_._peg_._1466